# Cardiolipin Biosynthesis CL(16:0/a-21:0/22:0/i-22:0) (SMP0208513)

Organism: Homo sapiens
Category: Metabolite Pathway / Metabolic

## Description
Cardiolipin (CL) is an important component of the inner mitochondrial membrane where it constitutes about 20% of the total lipid composition. It is essential for the optimal function of numerous enzymes that are involved in mitochondrial energy metabolism (Wikipedia). Cardiolipin biosynthesis occurs mainly in the mitochondria, but there also exists an alternative synthesis route for CDP-diacylglycerol that takes place in the endoplasmic reticulum. This second route may supplement this pathway. All membrane-localized enzymes are coloured dark green in the image. First, dihydroxyacetone phosphate (or glycerone phosphate) from glycolysis is used by the cytosolic enzyme glycerol-3-phosphate dehydrogenase [NAD(+)] to synthesize sn-glycerol 3-phosphate. Second, the mitochondrial outer membrane enzyme glycerol-3-phosphate acyltransferase esterifies an acyl-group to the sn-1 position of sn-glycerol 3-phosphate to form 1-acyl-sn-glycerol 3-phosphate (lysophosphatidic acid or LPA). Third, the enzyme 1-acyl-sn-glycerol-3-phosphate acyltransferase converts LPA into phosphatidic acid (PA or 1,2-diacyl-sn-glycerol 3-phosphate) by esterifying an acyl-group to the sn-2 position of the glycerol backbone. PA is then transferred to the inner mitochondrial membrane to continue cardiolipin synthesis. Fourth, magnesium-dependent phosphatidate cytidylyltransferase catalyzes the conversion of PA into CDP-diacylglycerol. Fifth, CDP-diacylglycerol--glycerol-3-phosphate 3-phosphatidyltransferase synthesizes phosphatidylglycerophosphate (PGP). Sixth, phosphatidylglycerophosphatase and protein-tyrosine phosphatase dephosphorylates PGP to form phosphatidylglycerol (PG). Last, cardiolipin synthase catalyzes the synthesis of cardiolipin by transferring a phosphatidyl group from a second CDP-diacylglycerol to PG. It requires a divalent metal cation cofactor.

## References
PMID 16678169, PMID 21173190, PMID 22409430, PMID 18238778, PMID 16460752, PMID 24549054, PMID 7772607, PMID 14702039, PMID 17974005